Alanine, aspartate and glutamate metabolism in Oceanobacillus massiliensis str. N'diop
Subsystem of 946235.3 (emmamglass/ProbioticsAndWomensHealth), a genome-scale metabolic model of Oceanobacillus massiliensis str. N'diop. It holds 21 reactions and 32 genes.
The model file names no subsystems; reactions are grouped by the subsystem or pathway that their identifiers have in BiGG, VMH, KEGG or MetaCyc, so a group may be only a fragment of its pathway.
Gene identifiers with a prefix, such as mfun:GXM21_05170, appear to be sequence matches in KEGG and can belong to other species.

reaction | equation | compartment | EC | gene rule | PMID
2-Oxosuccinamate amidohydrolase | 2-Oxosuccinamate + H2O <-> NH3 + Oxaloacetate | cytosol | 3.5.1.-, 3.5.1.3 | mfun:GXM21_05170 or ocn:CUC15_16075 | -
2-oxoglutarate-glutamate aminotransferase | 2-Oxoglutarate + L-Aspartate <-> L-Glutamate + Oxaloacetate | cytosol | 2.6.1.1 | max:MMALV_01630 or vig:BKP57_00055 | -
GOGAT | NADP + 2 L-Glutamate <-> L-Glutamine + NADPH + 2-Oxoglutarate + H+ | cytosol | 1.4.1.13 | leo:AMK43_04810 or oih:OB3098 or oih:OB3099 | -
2-Oxoglutaramate amidohydrolase | 2-Oxoglutaramate + H2O <-> NH3 + 2-Oxoglutarate | cytosol | 3.5.1.-, 3.5.1.111, 3.5.1.3 | mfun:GXM21_05170 or ocn:CUC15_16075 | -
Glutamate Dehydrogenase 2 | H2O + NADP + L-Glutamate <-> NADPH + NH3 + 2-Oxoglutarate + H+ | cytosol | 1.4.1.3, 1.4.1.4 | leo:AMK43_04810 or oih:OB3098 or oih:OB3099 | -
L-Glutamate:NAD+ oxidoreductase (deaminating) | H2O + NAD + L-Glutamate <-> NADH + NH3 + 2-Oxoglutarate + H+ | cytosol | 1.4.1.2, 1.4.1.3, 1.4.1.4 | vir:X953_10740 | -
Gaba Transaminase | 2-Oxoglutarate + GABA <-> L-Glutamate + 4-Oxobutanoate | cytosol | 2.6.1.19 | oih:OB1261 | -
Glutamate-Ammonia Ligase | ATP + NH3 + L-Glutamate -> ADP + Phosphate + L-Glutamine + H+ | cytosol | 6.3.1.2 | oih:OB1651 | -
GLUN | H2O + L-Glutamine -> NH3 + L-Glutamate | cytosol | 3.5.1.2, 3.5.1.38, 6.3.5.4 | haxi:HAALTHF_04080n or oih:OB1491 or ocn:CUC15_06870 or ocn:CUC15_08835 or oih:OB1079 or oih:OB0870 or hht:F506_08165 | -
(S)-1-Pyrroline-5-Carboxylate:Nadp+ Oxidoreductase | 2 H2O + NADP + 1-Pyrroline-5-carboxylate <-> NADPH + L-Glutamate + H+ | cytosol | 1.5.1.12 | cyc:PCC7424_1002 or ocn:CUC15_12940 | -
1-Pyrroline-5-Carboxylate Dehydrogenase | 2 H2O + NAD + 1-Pyrroline-5-carboxylate <-> NADH + L-Glutamate + H+ | cytosol | 1.5.1.12 | cyc:PCC7424_1002 or ocn:CUC15_12940 | -
Glucosamine--Fructose-6-Phosphate Aminotransferase (Isomerizing) | L-Glutamine + D-fructose-6-phosphate <-> L-Glutamate + D-Glucosamine phosphate | cytosol | 2.6.1.16 | oih:OB0235 | -
AS | H2O + ATP + L-Aspartate + L-Glutamine -> PPi + AMP + L-Glutamate + 2 H+ + L-Asparagine | cytosol | 6.3.5.4 | oih:OB2608 | -
ASNN | L-Asparagine + H2O -> NH3 + L-Aspartate | cytosol | 3.5.1.1, 3.5.1.38 | vir:X953_10750 or cya:CYA_0931 or slau:SLA_1544 or hht:F506_08165 or lec:LGMK_02530 | -
L-Aspartate ammonia-lyase | L-Aspartate <-> NH3 + Fumarate | cytosol | 3.5.1.38, 4.3.1.1 | nev:NTE_00759 | -
2-(Nomega-L-arginino)succinate arginine-lyase (fumarate-forming) | L-Argininosuccinate <-> L-Arginine + Fumarate | cytosol | 4.3.2.1 | ocn:CUC15_18505 | -
ARGSS | ATP + L-Aspartate + Citrulline -> L-Argininosuccinate + PPi + AMP + 2 H+ | cytosol | 6.3.4.5 | oih:OB3129 | -
Succinate-Semialdehyde Dehydrogenase (Nad(P)+) | 4-Oxobutanoate + H2O + NADP <-> NADPH + Succinate + 2 H+ | cytosol | 1.2.1.16, 1.2.1.79 | oih:OB2247 | -
Succinate-semialdehyde dehydrogenase | H2O + NAD + 4-Oxobutanoate <-> NADH + Succinate + 2 H+ | cytosol | 1.2.1.16, 1.2.1.24 | oih:OB2247 | -
L-Alanine:NAD+ oxidoreductase (deaminating) | H2O + NAD + L-Alanine <-> NADH + NH3 + Pyruvate + H+ | cytosol | 1.4.1.1 | apib:G8C43_04100 or oih:OB2188 | -
Alanine--Glyoxylate Aminotransferase | L-Alanine + Glyoxalate <-> Pyruvate + Glycine | cytosol | 2.6.1.44 | tfr:BR63_07000 | -